One subsystem of blankName (QuantitativeBiology/ai-hackathon-humangem), a genome-scale metabolic model of Homo sapiens: 50 reactions and 9 genes.

- 12,15,18,21-tetracosatetraenoyl-CoA + 11 CoA + 7 FAD + 11 H2O + 11 NAD+ => 12 acetyl-CoA + 7 FADH2 + 11 H+ + 11 NADH in the peroxisome. MAR03053, no gene assigned.
- (9Z,12Z,15Z,18Z,21Z)-tetracosapentaenoyl-CoA + 11 CoA + 6 FAD + 11 H2O + 11 NAD+ => 12 acetyl-CoA + 6 FADH2 + 11 H+ + 11 NADH in the peroxisome. MAR03054, no gene assigned.
- (9Z,12Z,15Z,18Z)-tetracosatetraenoyl-CoA + 11 CoA + 11 FAD + 11 H2O + 11 NAD+ => 12 acetyl-CoA + 11 FADH2 + 3 H+ + 11 NADH in the peroxisome. MAR03055, no gene assigned.
- FAD + hexacosanoyl-CoA => (2E)-hexacosenoyl-CoA + FADH2 in the peroxisome. MAR03057 (EC 1.3.3.6), encoded by ACOX3 or ACOX1. PMID 7876265, 17458872. MetaNetX MNXR124346.
- (2E)-hexacosenoyl-CoA + H2O => 3-hydroxyhexacosanoyl-CoA in the peroxisome. MAR03058 (EC 4.2.1.17), encoded by HADHA and EHHADH and ECI1 and ECI2. PMID 16385454, 8902629, 9089413. MetaNetX MNXR124345.
- 3-hydroxyhexacosanoyl-CoA + NAD+ => 3-oxohexacosanoyl-CoA + H+ + NADH in the peroxisome. MAR03059 (EC 1.1.1.35, 1.1.1.211), encoded by ACAA1 and EHHADH and HSD17B4. PMID 16385454, 8902629, 9089413. MetaNetX MNXR124344.
- 3-oxohexacosanoyl-CoA + CoA => acetyl-CoA + tetracosanoyl-CoA in the peroxisome. MAR03060 (EC 2.3.1.16), encoded by ACAA1 and MYO5B. PMID 1679347. MetaNetX MNXR124343.
- FAD + tetracosanoyl-CoA => (2E)-tetracosenoyl-CoA + FADH2 in the peroxisome. MAR03062 (EC 1.3.3.6), encoded by ACOX3 or ACOX1. Rhea 40320, 40319.
- (2E)-tetracosenoyl-CoA + H2O => 3-hydroxytetracosanoyl-CoA in the peroxisome. MAR03063 (EC 4.2.1.17), encoded by HADHA and EHHADH and ECI1 and ECI2.
- 3-hydroxytetracosanoyl-CoA + NAD+ => 3-oxotetracosanoyl-CoA + H+ + NADH in the peroxisome. MAR03064 (EC 1.1.1.35, 1.1.1.211), encoded by ACAA1 and EHHADH and HSD17B4.
- 3-oxotetracosanoyl-CoA + CoA => acetyl-CoA + docosanoyl-CoA in the peroxisome. MAR03065 (EC 2.3.1.16), encoded by ACAA1 and MYO5B.
- docosanoyl-CoA + FAD => (2E)-docosenoyl-CoA + FADH2 in the peroxisome. MAR03066 (EC 1.3.3.6), encoded by ACOX3 or ACOX1.
- (2E)-docosenoyl-CoA + H2O => 3-hydroxydocosanoyl-CoA in the peroxisome. MAR03067 (EC 4.2.1.17), encoded by HADHA and EHHADH and ECI1 and ECI2.
- 3-hydroxydocosanoyl-CoA + NAD+ => 3-oxodocosanoyl-CoA + H+ + NADH in the peroxisome. MAR03068 (EC 1.1.1.35, 1.1.1.211), encoded by ACAA1 and EHHADH and HSD17B4.
- 3-oxodocosanoyl-CoA + CoA => acetyl-CoA + eicosanoyl-CoA in the peroxisome. MAR03069 (EC 2.3.1.16), encoded by ACAA1 and MYO5B.
- eicosanoyl-CoA + FAD => (2E)-eicosenoyl-CoA + FADH2 in the peroxisome. MAR03070 (EC 1.3.3.6), encoded by ACOX3 or ACOX1.
- (2E)-eicosenoyl-CoA + H2O => 3-hydroxyeicosanoyl-CoA in the peroxisome. MAR03071 (EC 4.2.1.17), encoded by HADHA and EHHADH and ECI1 and ECI2.
- 3-hydroxyeicosanoyl-CoA + NAD+ => 3-oxoeicosanoyl-CoA + H+ + NADH in the peroxisome. MAR03072 (EC 1.1.1.35, 1.1.1.211), encoded by ACAA1 and EHHADH and HSD17B4.
- 3-oxoeicosanoyl-CoA + CoA => acetyl-CoA + stearoyl-CoA in the peroxisome. MAR03073 (EC 2.3.1.16), encoded by ACAA1 and MYO5B.
- FAD + stearoyl-CoA => (2E)-octadecenoyl-CoA + FADH2 in the peroxisome. MAR03074 (EC 1.3.3.6), encoded by ACOX3 or ACOX1.
- (2E)-octadecenoyl-CoA + H2O => 3-hydroxyoctadecanoyl-CoA in the peroxisome. MAR03075 (EC 4.2.1.17), encoded by HADHA and EHHADH and ECI1 and ECI2. Rhea 35349, 35347; KEGG R07760.
- 3-hydroxyoctadecanoyl-CoA + NAD+ => 3-oxooctadecanoyl-CoA + H+ + NADH in the peroxisome. MAR03076 (EC 1.1.1.35, 1.1.1.211), encoded by ACAA1 and EHHADH and HSD17B4. Rhea 35276, 35275.
- 3-oxooctadecanoyl-CoA + CoA => acetyl-CoA + palmitoyl-CoA in the peroxisome. MAR03077 (EC 2.3.1.16), encoded by ACAA1 and MYO5B.
- FAD + palmitoyl-CoA => (2E)-hexadecenoyl-CoA + FADH2 in the peroxisome. MAR03078 (EC 1.3.3.6), encoded by ACOX3 or ACOX1. PMID 17603022, 6240978, 7876265. MetaNetX MNXR95367.
- (2E)-hexadecenoyl-CoA + H2O => (S)-3-hydroxyhexadecanoyl-CoA in the peroxisome. (S)-3-Hydroxyhexadecanoyl-CoA hydro-lyase (EC 4.2.1.17), encoded by HADHA and EHHADH and ECI1 and ECI2. PMID 8012501, 8188243. Rhea 31163; KEGG R04738; MetaNetX MNXR97892.
- (S)-3-hydroxyhexadecanoyl-CoA + NAD+ => 3-oxopalmitoyl-CoA + H+ + NADH in the peroxisome. (S)-3-Hydroxyhexadecanoyl-CoA:NAD+ oxidoreductase (EC 1.1.1.35, 1.1.1.211), encoded by ACAA1 and EHHADH and HSD17B4. PMID 10231530, 10329704, 1550553, 1651711, 7150615, 8188243, 8687463, 9553139. Rhea 31159; KEGG R04737; MetaNetX MNXR100548.
- 3-oxopalmitoyl-CoA + CoA => acetyl-CoA + myristoyl-CoA in the peroxisome. myristoyl-CoA:acetylCoA C-myristoyltransferase (EC 2.3.1.16), encoded by ACAA1 and MYO5B. PMID 10706581, 1121274, 1679347, 3194209, 6378901, 8241273. Rhea 18161; KEGG R03991; MetaNetX MNXR95203.
- FAD + myristoyl-CoA => (2E)-tetradecenoyl-CoA + FADH2 in the peroxisome. MAR03082 (EC 1.3.3.6), encoded by ACOX3 or ACOX1. PMID 17603022, 6240978, 7876265.
- (2E)-tetradecenoyl-CoA + H2O => (S)-3-hydroxytetradecanoyl-CoA in the peroxisome. (S)-3-Hydroxytetradecanoyl-CoA hydro-lyase (EC 4.2.1.17), encoded by HADHA and EHHADH and ECI1 and ECI2. PMID 8012501, 8188243. Rhea 31171; KEGG R04740; MetaNetX MNXR97891.
- (S)-3-hydroxytetradecanoyl-CoA + NAD+ => 3-oxotetradecanoyl-CoA + H+ + NADH in the peroxisome. (S)-3-Hydroxytetradecanoyl-CoA:NAD+ oxidoreductase (EC 1.1.1.35, 1.1.1.211), encoded by ACAA1 and EHHADH and HSD17B4. PMID 10231530, 10329704, 1550553, 1651711, 7150615, 8188243, 8687463, 9553139. Rhea 31167; KEGG R04739; MetaNetX MNXR100547.
- 3-oxotetradecanoyl-CoA + CoA => acetyl-CoA + lauroyl-CoA in the peroxisome. Lauroyl-CoA:acetyl-CoA C-acyltransferase (EC 2.3.1.16), encoded by ACAA1 and MYO5B. PMID 1121274, 1679347, 3194209, 6378901, 8241273. Rhea 31091; KEGG R03858; MetaNetX MNXR95201.
- FAD + lauroyl-CoA => (2E)-dodecenoyl-CoA + FADH2 in the peroxisome. MAR03086 (EC 1.3.3.6), encoded by ACOX3 or ACOX1. PMID 17603022, 6240978, 7876265. MetaNetX MNXR95365.
- (2E)-dodecenoyl-CoA + H2O => (S)-3-hydroxydodecanoyl-CoA in the peroxisome. (S)-3-Hydroxydodecanoyl-CoA hydro-lyase (EC 4.2.1.17), encoded by HADHA and EHHADH and ECI1 and ECI2. PMID 8012501, 8188243. Rhea 31075; KEGG R04170; MetaNetX MNXR97890.
- (S)-3-hydroxydodecanoyl-CoA + NAD+ => 3-oxododecanoyl-CoA + H+ + NADH in the peroxisome. (S)-3-hydroxydodecanoyl-CoA:NAD+ oxidoreductase (EC 1.1.1.35, 1.1.1.211), encoded by ACAA1 and EHHADH and HSD17B4. PMID 10231530, 10329704, 1550553, 1651711, 7150615, 8188243, 8687463, 9553139. Rhea 31179; KEGG R04741; MetaNetX MNXR100546.
- 3-oxododecanoyl-CoA + CoA => acetyl-CoA + decanoyl-CoA in the peroxisome. Decanoyl-CoA:acetyl-CoA C-acyltransferase (EC 2.3.1.16), encoded by ACAA1 and MYO5B. PMID 1121274, 1679347, 3194209, 6378901, 8241273. Rhea 31185, 31183; KEGG R04742; MetaNetX MNXR95199, MNXR95200.
- decanoyl-CoA + FAD => (2E)-decenoyl-CoA + FADH2 in the peroxisome. MAR03090 (EC 1.3.3.6), encoded by ACOX3 or ACOX1. PMID 17603022, 6240978, 7876265. Rhea 40180, 40179; MetaNetX MNXR95364.
- (2E)-decenoyl-CoA + H2O => (S)-hydroxydecanoyl-CoA in the peroxisome. (S)-Hydroxydecanoyl-CoA hydro-lyase (EC 4.2.1.17), encoded by HADHA and EHHADH and ECI1 and ECI2. PMID 8012501, 8188243. Rhea 31191; KEGG R04744; MetaNetX MNXR97889.
- (S)-hydroxydecanoyl-CoA + NAD+ => 3-oxodecanoyl-CoA + H+ + NADH in the peroxisome. (S)-hydroxydecanoyl-CoA:NAD+ oxidoreductase (EC 1.1.1.35, 1.1.1.211), encoded by ACAA1 and EHHADH and HSD17B4. PMID 10231530, 10329704, 1550553, 1651711, 7150615, 8188243, 8687463, 9553139. Rhea 31187; KEGG R04743; MetaNetX MNXR100545.
- 3-oxodecanoyl-CoA + CoA => acetyl-CoA + octanoyl-CoA in the peroxisome. Octanoyl-CoA:acetyl-CoA C-acyltransferase (EC 2.3.1.16), encoded by ACAA1 and MYO5B. PMID 1121274, 1679347, 3194209, 6378901, 8241273. Rhea 31089, 31087; KEGG R03778; MetaNetX MNXR95198.
- FAD + octanoyl-CoA => (2E)-octenoyl-CoA + FADH2 in the peroxisome. MAR03094 (EC 1.3.3.6), encoded by ACOX3 or ACOX1. PMID 13295225, 3597357. Rhea 40176, 40175.
- (2E)-octenoyl-CoA + H2O => (S)-hydroxyoctanoyl-CoA in the peroxisome. (S)-Hydroxyoctanoyl-CoA hydro-lyase (EC 4.2.1.17), encoded by HADHA and EHHADH and ECI1 and ECI2. PMID 8012501, 8188243, 13295248. Rhea 31199; KEGG R04746.
- (S)-hydroxyoctanoyl-CoA + NAD+ => 3-oxooctanoyl-CoA + H+ + NADH in the peroxisome. (S)-hydroxyoctanoyl-CoA:NAD+ oxidoreductase (EC 1.1.1.35, 1.1.1.211), encoded by ACAA1 and EHHADH and HSD17B4. PMID 10231530, 10329704, 1550553, 1651711, 7150615, 8188243, 8687463, 9553139, 8687463. Rhea 31195; KEGG R04745.
- 3-oxooctanoyl-CoA + CoA => acetyl-CoA + hexanoyl-CoA in the peroxisome. Hexanoyl-CoA:acetyl-CoA C-acyltransferase (EC 2.3.1.16), encoded by ACAA1 and MYO5B. PMID 1121274, 1679347, 3194209, 6378901, 8241273, 1550553. Rhea 31205, 31203; KEGG R04747.
- FAD + hexanoyl-CoA => (2E)-hexenoyl-CoA + FADH2 in the peroxisome. MAR03098 (EC 1.3.3.6), encoded by ACOX3 or ACOX1. PMID 13295225, 3597357. Rhea 40312, 40311.
- (2E)-hexenoyl-CoA + H2O => (S)-hydroxyhexanoyl-CoA in the peroxisome. (S)-Hydroxyhexanoyl-CoA hydro-lyase (EC 4.2.1.17), encoded by HADHA and EHHADH and ECI1 and ECI2. PMID 8012501, 8188243, 13295248. Rhea 30547; KEGG R04749.
- (S)-hydroxyhexanoyl-CoA + NAD+ => 3-oxohexanoyl-CoA + H+ + NADH in the peroxisome. (S)-hydroxyhexanoyl-CoA:NAD+ oxidoreductase (EC 1.1.1.35, 1.1.1.211), encoded by ACAA1 and EHHADH and HSD17B4. PMID 10231530, 10329704, 1550553, 1651711, 7150615, 8188243, 8687463, 9553139, 8687463. Rhea 31143; KEGG R04748.
- 3-oxohexanoyl-CoA + CoA => acetyl-CoA + butyryl-CoA in the peroxisome. butanoyl-CoA:acetyl-CoA C-butanoyltransferase (EC 2.3.1.16), encoded by ACAA1 and MYO5B. PMID 10806397, 1121274, 1679347, 1735445, 1979337, 2048733, 3194209, 6378901, 8241273, 1550553. Rhea 31111; KEGG R01177.
- butyryl-CoA + FAD => crotonyl-CoA + FADH2 in the peroxisome. MAR03102 (EC 1.3.3.6), encoded by ACOX3 or ACOX1. PMID 13295225, 3597357.
- crotonyl-CoA + H2O => (S)-3-hydroxybutyryl-CoA in the peroxisome. (S)-3-hydroxybutanoyl-CoA hydro-lyase (EC 4.2.1.17), encoded by HADHA and EHHADH and ECI1 and ECI2. PMID 1735445, 8012501, 8188243, 13295248. Rhea 26558; KEGG R03026.
- (S)-3-hydroxybutyryl-CoA + NAD+ => acetoacetyl-CoA + H+ + NADH in the peroxisome. (S)-3-Hydroxybutanoyl-CoA:NAD+ oxidoreductase (EC 1.1.1.35, 1.1.1.211), encoded by ACAA1 and EHHADH and HSD17B4. PMID 10231530, 10329704, 1651711, 1735445, 6773478, 7150615, 8188243, 8687463, 9553139, 8687463, 10231530. Rhea 30799; KEGG R01975.

Genes: ACOX3, ACOX1, HADHA, EHHADH, ECI1, ECI2, ACAA1, HSD17B4, MYO5B

Subsystem: Beta oxidation of even-chain fatty acids (peroxisomal)